Triacylglycerol Degradation TG(20:1(11Z)/20:1(11Z)/18:2(9Z,12Z)) (SMP0013717, PW014581)

Organism: Arabidopsis thaliana
Category: Metabolite Pathway / Metabolic

Description:
In higher plants, the primary seed storage reserve is triacylglycerol rather than carbohydrates. Thus, triacylglycerol degradation is an important pathway from which plants obtain energy for growth. First, triacylglycerol lipase, an enzyme localized to the oil body (storage vacuole) membrane, catalyzes the conversion of a triglyceride into a 1,2-diglyceride. Second, the predicted enzyme diglyceride lipase (coloured orange in the image) is theorized to catalyze the conversion of a 1,2-diglyceride iinto a 2-acylglycerol. Third, a 2-acylglycerol is spontaneously converted into a 1-monoglyceride. Fourth, acylhydrolase catalyzes the conversion of a 1-monoglyceride into glycerol. Fifth, glycerol kinase catalyzes the conversion of glycerol into glycerol 3-phosphate. Sixth, glycerol-3-phosphate dehydrogenase (coloured dark green in the image), localized to the mitochondrial inner membrane, catalyzes the conversion of glycerol 3-phosphate into glycerone phosphate.

Reactions:
1. Water + TG(20:1(11Z)/20:1(11Z)/18:2(9Z,12Z)) => Linoleic acid + Hydrogen Ion + DG(20:1(11Z)/20:1(11Z)/0:0); catalysed by triacylglycerol lipase (SDP1); EC 3.1.1.3
2. Water + DG(20:1(11Z)/20:1(11Z)/0:0) => Hydrogen Ion + 11Z-Eicosenoic acid + MG(0:0/20:1(11Z)/0:0); catalysed by diglyceride lipase (?); EC 3.1.1.34/3.1.1.79
3. MG(0:0/20:1(11Z)/0:0) => MG(20:1(11Z)/0:0/0:0); spontaneous
4. Water + MG(20:1(11Z)/0:0/0:0) => Glycerol + Hydrogen Ion + 11Z-Eicosenoic acid; catalysed by acylhydrolase (DSEL); EC 3.1.1.23
5. Glycerol + Adenosine triphosphate <=> Adenosine diphosphate + Hydrogen Ion + Glycerol 3-phosphate; catalysed by glycerol kinase (NHO1); EC 2.7.1.30
6. Transport: Glycerol 3-phosphate [Cytosol] => Glycerol 3-phosphate [Mitochondrial Inner Membrane]; transporter: glycerol 3-phosphate transporter (?)
7. Glycerol 3-phosphate + an electron-transfer quinone => Glycerone phosphate + electron-transfer quinol; catalysed by glycerol-3-phosphate dehydrogenase (SDP6); EC 1.1.5.3

Linked pathways:
diacylglycerol and triacylglycerol biosynthesis via TG(20:1(11Z)/20:1(11Z)/18:2(9Z,12Z))

Proteins:
glycerol kinase (NHO1, Q9M8L4); acylhydrolase (DSEL, O49523); glycerol 3-phosphate transporter (?, Z0Z000); glycerol-3-phosphate dehydrogenase (SDP6, Q9SS48); diglyceride lipase (?, Z0Z000); triacylglycerol lipase (SDP1, Q9LZA6)

Metabolites:
11Z-Eicosenoic acid; Adenosine diphosphate; Adenosine triphosphate; DG(20:1(11Z)/20:1(11Z)/0:0); Glycerol; Glycerol 3-phosphate; Glycerone phosphate; Hydrogen Ion; Linoleic acid; MG(0:0/20:1(11Z)/0:0); MG(20:1(11Z)/0:0/0:0); TG(20:1(11Z)/20:1(11Z)/18:2(9Z,12Z)); Water; an electron-transfer quinone; electron-transfer quinol

References:
PMID 22303259, PMID 21477884, PMID 14756771, PMID 12586344, PMID 11130712, PMID 27862469, PMID 11130713